Pentose phosphate pathway - Mycobacterium tuberculosis CTRI-2
KEGG pathway mto00030
Organism: Mycobacterium tuberculosis CTRI-2 (Prokaryotes > Bacteria > Actinomycetota > Mycobacterium)
Projected from a reference pathway through KEGG orthologs, so not all of it need apply to this organism.
Class: Metabolism > Carbohydrate metabolism

The pentose phosphate pathway is a process of glucose turnover that produces NADPH as reducing equivalents and pentoses as essential parts of nucleotides. There are two different phases in the pathway. One is irreversible oxidative phase in which glucose-6P is converted to ribulose-5P by oxidative decarboxylation, and NADPH is generated. The other is reversible non-oxidative phase in which phosphorylated sugars are interconverted to generate xylulose-5P, ribulose-5P, and ribose-5P. Phosphoribosyl pyrophosphate (PRPP) formed from ribose-5P is an activated compound used in the biosynthesis of histidine and purine/pyrimidine nucleotides. This pathway map also shows the Entner-Doudoroff pathway where 6-P-gluconate is dehydrated and then cleaved into pyruvate and glyceraldehyde-3P.

## Pentose phosphate pathway (Pentose phosphate cycle) (module M00004, complete in this genome)
(1) beta-D-Glucose 6-phosphate => D-Glucono-1,5-lactone 6-phosphate. beta-D-Glucose 6-phosphate + NADP+ <=> D-Glucono-1,5-lactone 6-phosphate + NADPH + H+ (R02736, EC 1.1.1.363, 1.1.1.49). Catalysed by glucose-6-phosphate 1-dehydrogenase: zwf1 (MTCTRI2_1152), zwf2 (MTCTRI2_1484). Alternatively: beta-D-Glucose 6-phosphate + NAD+ <=> D-Glucono-1,5-lactone 6-phosphate + NADH + H+ (R10907, EC 1.1.1.363). Catalysed by glucose-6-phosphate 1-dehydrogenase: zwf1, zwf2.
(2) D-Glucono-1,5-lactone 6-phosphate => 6-Phospho-D-gluconate. D-Glucono-1,5-lactone 6-phosphate + H2O <=> 6-Phospho-D-gluconate (R02035, EC 3.1.1.31). Catalysed by 6-phosphogluconolactonase: devB (MTCTRI2_1482).
(3) 6-Phospho-D-gluconate => D-Ribulose 5-phosphate. 6-Phospho-D-gluconate + NADP+ <=> D-Ribulose 5-phosphate + CO2 + NADPH + H+ (R01528, EC 1.1.1.44). Catalysed by 6-phosphogluconate dehydrogenase: gnd2 (MTCTRI2_1153), gnd1 (MTCTRI2_1876). Alternatively: 6-Phospho-D-gluconate + NAD+ <=> D-Ribulose 5-phosphate + CO2 + NADH + H+ (R10221, EC 1.1.1.343). Catalysed by 6-phosphogluconate dehydrogenase: gnd2, gnd1.
(4) D-Ribulose 5-phosphate <=> D-Xylulose 5-phosphate (R01529, EC 5.1.3.1). Catalysed by ribulose-phosphate 3-epimerase: rpe (MTCTRI2_1445).
(5) From the product of step 3: D-Ribulose 5-phosphate <=> D-Ribose 5-phosphate. D-Ribose 5-phosphate <=> D-Ribulose 5-phosphate (R01056, EC 5.3.1.6). Catalysed by ribose 5-phosphate isomerase B: MTCTRI2_2512.
(6) D-Ribose 5-phosphate + D-Xylulose 5-phosphate <=> Sedoheptulose 7-phosphate + D-Glyceraldehyde 3-phosphate. Sedoheptulose 7-phosphate + D-Glyceraldehyde 3-phosphate <=> D-Ribose 5-phosphate + D-Xylulose 5-phosphate (R01641, EC 2.2.1.1). Catalysed by transketolase: tkt (MTCTRI2_1486).
(7) Sedoheptulose 7-phosphate + D-Glyceraldehyde 3-phosphate <=> D-Erythrose 4-phosphate + D-Fructose 6-phosphate (R08575, EC 2.2.1.2). Catalysed by transaldolase: tal (MTCTRI2_1485).
(8) D-Erythrose 4-phosphate + D-Xylulose 5-phosphate <=> D-Fructose 6-phosphate + D-Glyceraldehyde 3-phosphate. D-Fructose 6-phosphate + D-Glyceraldehyde 3-phosphate <=> D-Erythrose 4-phosphate + D-Xylulose 5-phosphate (R01067, EC 2.2.1.1). Catalysed by transketolase: tkt.
(9) D-Fructose 6-phosphate <=> alpha-D-Glucose 6-phosphate. alpha-D-Glucose 6-phosphate <=> D-Fructose 6-phosphate (R13199, EC 5.3.1.9). Catalysed by glucose-6-phosphate isomerase: pgi (MTCTRI2_0970).
(10) alpha-D-Glucose 6-phosphate <=> beta-D-Glucose 6-phosphate (R02739, EC 5.3.1.9). Catalysed by glucose-6-phosphate isomerase: pgi.

## Formaldehyde assimilation, ribulose monophosphate pathway (module M00345, partly present)
(1) D-Ribulose 5-phosphate + Formaldehyde <=> D-arabino-Hex-3-ulose 6-phosphate. Reaction R05338. No gene is listed for this step.
(2) D-arabino-Hex-3-ulose 6-phosphate <=> D-Fructose 6-phosphate. Reaction R05339. No gene is listed for this step.
(3) D-Fructose 6-phosphate => D-Fructose 1,6-bisphosphate. ATP + D-Fructose 6-phosphate <=> ADP + D-Fructose 1,6-bisphosphate (R00756, EC 2.7.1.11). Catalysed by 6-phosphofructokinase 2: pfkB (MTCTRI2_2067); ATP-dependent phosphofructokinase / diphosphate-dependent phosphofructokinase: pfkA (MTCTRI2_3072).
(4) D-Fructose 1,6-bisphosphate <=> D-Glyceraldehyde 3-phosphate. D-Fructose 1,6-bisphosphate <=> Glycerone phosphate + D-Glyceraldehyde 3-phosphate (R01068, EC 4.1.2.13). Catalysed by fructose-bisphosphate aldolase, class II: fba (MTCTRI2_0370).

## Further reactions
* D-Ribose 5-phosphate <=> 5-Phospho-alpha-D-ribose 1-diphosphate. ATP + D-Ribose 5-phosphate <=> AMP + 5-Phospho-alpha-D-ribose 1-diphosphate (R01049, EC 2.7.6.1). Catalysed by ribose-phosphate pyrophosphokinase: prsA (MTCTRI2_1042).
* D-Fructose 6-phosphate <=> D-Fructose 1,6-bisphosphate. Diphosphate + D-Fructose 6-phosphate <=> Orthophosphate + D-Fructose 1,6-bisphosphate (R00764, EC 2.7.1.90). Catalysed by ATP-dependent phosphofructokinase / diphosphate-dependent phosphofructokinase: pfkA.
* D-Fructose 1,6-bisphosphate => D-Fructose 6-phosphate. D-Fructose 1,6-bisphosphate + H2O <=> D-Fructose 6-phosphate + Orthophosphate (R00762, EC 3.1.3.11). Catalysed by fructose-1,6-bisphosphatase II: glpX (MTCTRI2_1129).
* alpha-D-Glucose 6-phosphate <=> beta-D-Fructose 6-phosphate (R02740, EC 5.3.1.9). Catalysed by glucose-6-phosphate isomerase: pgi.
* D-Ribose <=> D-Ribose 5-phosphate. ATP + D-Ribose <=> ADP + D-Ribose 5-phosphate (R01051, EC 2.7.1.15). Catalysed by ribokinase: rbsK (MTCTRI2_2480).
* alpha-D-Ribose 1-phosphate <=> D-Ribose 5-phosphate (R01057, EC 5.4.2.2). Catalysed by phosphoglucomutase: pgmA (MTCTRI2_3132).
* 2-Deoxy-D-ribose 5-phosphate <=> D-Glyceraldehyde 3-phosphate. 2-Deoxy-D-ribose 5-phosphate <=> D-Glyceraldehyde 3-phosphate + Acetaldehyde (R01066, EC 4.1.2.4). Catalysed by deoxyribose-phosphate aldolase: deoC (MTCTRI2_0483).
* Deoxyribose <=> 2-Deoxy-D-ribose 5-phosphate. 2-Deoxy-D-ribose 5-phosphate + ADP <=> Deoxyribose + ATP (R02750, EC 2.7.1.15). Catalysed by ribokinase: rbsK.

## Modules complete in this genome
* Pentose phosphate pathway (Pentose phosphate cycle) (M00004)
* PRPP biosynthesis, ribose-5P => PRPP (M00005)
* Pentose phosphate pathway, oxidative phase, glucose-6P => ribulose-5P (M00006)
* Pentose phosphate pathway, non-oxidative phase, fructose-6P => ribose-5P (M00007)
